One subsystem of 1572656.0 (lanl/friendlyNets), a genome-scale metabolic model of Ruminococcaceae bacterium CPB6: 9 reactions and 8 genes.
The model file names no subsystems; reactions are grouped by the subsystem or pathway that their identifiers have in BiGG, VMH, KEGG or MetaCyc, so a group may be only a fragment of its pathway.

1. ATP:D-ribose 5-phosphotransferase, EC 2.7.1.15
   D-Ribose + ATP -> ADP + H+ + ribose-5-phosphate  (cytosol)
   Genes: WP_086036013.1

2. D-ribose-5-phosphate aldose-ketose-isomerase, EC 5.3.1.6
   ribose-5-phosphate <-> D-Ribulose5-phosphate  (cytosol)
   Genes: WP_086035422.1

3. D-Ribulose-5-phosphate 3-epimerase, EC 5.1.3.1
   D-Ribulose5-phosphate <-> D-Xylulose5-phosphate  (cytosol)
   Genes: WP_086036755.1

4. Sedoheptulose-7-phosphate:D-glyceraldehyde-3-phosphate glycolaldehyde transferase, EC 2.2.1.1
   Sedoheptulose7-phosphate + Glyceraldehyde3-phosphate <-> ribose-5-phosphate + D-Xylulose5-phosphate  (cytosol)
   Genes: WP_086035550.1 or WP_086035549.1

5. ATP:D-ribose-5-phosphate diphosphotransferase, EC 2.7.6.1
   ATP + ribose-5-phosphate <-> AMP + H+ + PRPP  (cytosol)
   Genes: WP_086034838.1

6. D-Ribose 1,5-phosphomutase, EC 5.4.2.2, 5.4.2.7
   Ribose 1-phosphate <-> ribose-5-phosphate  (cytosol)
   Genes: WP_086035290.1

7. 2-Deoxy-D-ribose 1-phosphate 1,5-phosphomutase, EC 5.4.2.7
   deoxyribose-1-phosphate <-> deoxyribose-5-phosphate  (cytosol)
   Genes: WP_086035290.1

8. 2-deoxy-D-ribose-5-phosphate acetaldehyde-lyase (D-glyceraldehyde-3-phosphate-forming), EC 4.1.2.4
   deoxyribose-5-phosphate <-> Acetaldehyde + Glyceraldehyde3-phosphate  (cytosol)
   Genes: WP_086035295.1

9. Deoxyribokinase, EC 2.7.1.15
   ADP + H+ + deoxyribose-5-phosphate <-> Thyminose + ATP  (cytosol)
   Genes: WP_086036013.1

Subsystem: Pentose phosphate pathway